Glycosphingolipid biosynthesis-lacto and neolacto series in Homo sapiens
Subsystem of blankName (saracardoso/Metabolic_Models), a genome-scale metabolic model of Homo sapiens. It holds 40 reactions and 25 genes.

- LacCer pool + UDP-N-acetylglucosamine => H+ + lc3Cer + UDP in the cytosol. MAR00859 (EC 2.4.1.206), encoded by B3GNT5. KEGG R05971; MetaNetX MNXR108924.
- lc3Cer + UDP-galactose => H+ + lc4Cer + UDP in the cytosol. MAR00860 (EC 2.4.1.86), encoded by B3GALT2 or B3GALT1 or B3GALT5. KEGG R06006; MetaNetX MNXR96168.
- GDP-L-fucose + lc4Cer => GDP + H+ + IV2Fuc-Lc4Cer in the cytosol. MAR00864 (EC 2.4.1.69), encoded by FUT1 or FUT2. KEGG R06156; MetaNetX MNXR109021. Closed in the default model.
- IV2Fuc-Lc4Cer + UDP-N-acetyl-D-galactosamine => H+ + type I A glycolipid + UDP in the cytosol. MAR00867 (EC 2.4.1.40), encoded by ABO. KEGG R06167; MetaNetX MNXR110046. Closed in the default model.
- GDP-L-fucose + type I A glycolipid => fucacgalfucgalacglcgalgluside heparan sulfate + GDP + H+ in the cytosol. MAR00870 (EC 2.4.1.65), encoded by FUT5 or FUT6 or FUT3. KEGG R06162; MetaNetX MNXR110041. Closed in the default model.
- IV2Fuc-Lc4Cer + UDP-galactose => H+ + type I B glycolipid + UDP in the cytosol. MAR00868 (EC 2.4.1.37), encoded by ABO. KEGG R06168; MetaNetX MNXR109321. Closed in the default model.
- G00040 + GDP + H+ <=> GDP-L-fucose + type I B glycolipid in the cytosol. MAR00873 (EC 2.4.1.65), encoded by FUT5 or FUT6 or FUT3. KEGG R06164; MetaNetX MNXR110043.
- G00038 + GDP-L-fucose => GDP + H+ + type I B glycolipid in the cytosol. MAR00866 (EC 2.4.1.69), encoded by FUT1 or FUT2. KEGG R06170; MetaNetX MNXR110048.
- GDP-L-fucose + sialyl-3-paragloboside => GDP + H+ + IV3NeuAc,III3Fuc-nLc4Cer in the cytosol. MAR00878 (EC 2.4.1.152, 2.4.1.-), encoded by FUT9 or FUT7 or FUT4. KEGG R06075; MetaNetX MNXR99750.
- GDP-L-fucose + paragloboside => GDP + H+ + IV2Fuc-nLc4Cer in the cytosol. MAR00883 (EC 2.4.1.69), encoded by FUT1 or FUT2. KEGG R06024; MetaNetX MNXR99724. Closed in the default model.
- IV2Fuc-nLc4Cer + UDP-N-acetyl-D-galactosamine => H+ + type II A antigen + UDP in the cytosol. MAR00884 (EC 2.4.1.40), encoded by ABO. KEGG R06187; MetaNetX MNXR110055. Closed in the default model.
- type II A antigen + UDP-galactose => G00057 + H+ + UDP in the cytosol. MAR00885 (EC 2.4.1.-), no gene assigned. KEGG R06198; MetaNetX MNXR110063. Closed in the default model.
- G00057 + GDP-L-fucose => GDP + H+ + type III H glycolipid in the cytosol. MAR00886 (EC 2.4.1.69), encoded by FUT1 or FUT2. KEGG R06031; MetaNetX MNXR109995. Closed in the default model.
- type III H glycolipid + UDP-N-acetyl-D-galactosamine => H+ + type III A glycolipid + UDP in the cytosol. MAR00887 (EC 2.4.1.40), encoded by ABO. KEGG R06197; MetaNetX MNXR95177. Closed in the default model.
- GDP-L-fucose + nLc8Cer => G00084 + GDP + H+ in the cytosol. MAR00893 (EC 2.4.1.152, 2.4.1.65, 2.4.1.-), encoded by FUT5 or FUT6 or FUT3 or FUT9 or FUT4. KEGG R06039; MetaNetX MNXR110000. Closed in the default model.
- G00084 + GDP-L-fucose => G00085 + GDP + H+ in the cytosol. MAR00894 (EC 2.4.1.152, 2.4.1.65, 2.4.1.-), encoded by FUT5 or FUT6 or FUT3 or FUT9 or FUT4. KEGG R06222; MetaNetX MNXR110077. Closed in the default model.
- G00085 + GDP-L-fucose => G00086 + GDP + H+ in the cytosol. MAR00895 (EC 2.4.1.152, 2.4.1.65, 2.4.1.-), encoded by FUT5 or FUT6 or FUT3 or FUT9 or FUT4. KEGG R06224; MetaNetX MNXR110078. Closed in the default model.
- GDP-L-fucose + nLc6Cer => GDP + H+ + VI2Fuc-nLc6 in the cytosol. MAR00898 (EC 2.4.1.69), encoded by FUT1 or FUT2. KEGG R06035; MetaNetX MNXR109997. Closed in the default model.
- GDP-L-fucose + VI2Fuc-nLc6 => G00081 + GDP + H+ in the cytosol. MAR00899 (EC 2.4.1.152, 2.4.1.65, 2.4.1.-), encoded by FUT5 or FUT6 or FUT3 or FUT9 or FUT4. KEGG R06076; MetaNetX MNXR110017. Closed in the default model.
- G00081 + GDP-L-fucose => G00082 + GDP + H+ in the cytosol. MAR00900 (EC 2.4.1.152, 2.4.1.65, 2.4.1.-), encoded by FUT5 or FUT6 or FUT3 or FUT9 or FUT4. KEGG R06227; MetaNetX MNXR110080. Closed in the default model.
- UDP-galactose + VI2Fuc-nLc6 => G00083 + H+ + UDP in the cytosol. MAR00901 (EC 2.4.1.37), encoded by ABO. KEGG R06190; MetaNetX MNXR110057. Closed in the default model.
- UDP-N-acetyl-D-galactosamine + VI2Fuc-nLc6 => G00072 + H+ + UDP in the cytosol. MAR00902 (EC 2.4.1.40), encoded by ABO. KEGG R06193; MetaNetX MNXR110060. Closed in the default model.
- G00072 + UDP-galactose => G00073 + H+ + UDP in the cytosol. MAR00903 (EC 2.4.1.-), no gene assigned. KEGG R06192; MetaNetX MNXR110059. Closed in the default model.
- G00073 + GDP-L-fucose => G00074 + GDP + H+ in the cytosol. MAR00904 (EC 2.4.1.69), encoded by FUT1 or FUT2. KEGG R06041; MetaNetX MNXR110001. Closed in the default model.
- G00074 + UDP-N-acetyl-D-galactosamine => H+ + type IIIAb + UDP in the cytosol. MAR00905 (EC 2.4.1.40), encoded by ABO. KEGG R06191; MetaNetX MNXR110058. Closed in the default model.
- GDP-L-fucose + iso-nLc8Cer => GDP + H+ + monofucosyllactoisooctaosylceramide in the cytosol. MAR00908 (EC 2.4.1.69), encoded by FUT1 or FUT2. KEGG R06085; MetaNetX MNXR110026.
- GDP-L-fucose + monofucosyllactoisooctaosylceramide => G00079 + GDP + H+ in the cytosol. MAR00909 (EC 2.4.1.69), encoded by FUT1 or FUT2. KEGG R06086; MetaNetX MNXR110027.
- GDP-L-fucose + nLc6Cer => GDP + H+ + III3Fuc-nLc6Cer in the cytosol. MAR00911 (EC 2.4.1.152, 2.4.1.65, 2.4.1.-), encoded by FUT5 or FUT6 or FUT3 or FUT9 or FUT4. KEGG R06230; MetaNetX MNXR110081. Closed in the default model.
- lc4Cer + UDP-galactose => G00038 + H+ + UDP in the cytosol. MAR00865 (EC 2.4.1.87), encoded by GBGT1. KEGG R06169; MetaNetX MNXR110047.
- lc3Cer + UDP-galactose => H+ + paragloboside + UDP in the cytosol. MAR00875 (EC 2.4.1.-), encoded by B4GALT1 or B4GALT2 or B4GALT4 or B4GALT3. KEGG R05977; MetaNetX MNXR96174.
- CMP-N-acetylneuraminate + paragloboside => CMP + H+ + sialyl-3-paragloboside in the cytosol. MAR00876 (EC 2.4.99.10), encoded by ST3GAL6. KEGG R06026; MetaNetX MNXR104552.
- CMP-N-acetylneuraminate + sialyl-3-paragloboside => 3,8-LD1 + CMP + H+ in the cytosol. MAR00877 (EC 2.4.99.8), encoded by ST8SIA1. KEGG R06032; MetaNetX MNXR104591. Closed in the default model.
- paragloboside + UDP-N-acetylglucosamine => H+ + nLc5Cer + UDP in the cytosol. MAR00889 (EC 2.4.1.149, 2.4.1.-), encoded by B3GNT2 or B4GAT1 or B3GNT4 or B3GNT3. KEGG R05975; MetaNetX MNXR109028.
- nLc5Cer + UDP-galactose => H+ + nLc6Cer + UDP in the cytosol. MAR00890 (EC 2.4.1.-), encoded by B4GALT1 or B4GALT2 or B4GALT4 or B4GALT3. KEGG R06033; MetaNetX MNXR109996.
- nLc6Cer + UDP-N-acetylglucosamine => H+ + nLc7Cer + UDP in the cytosol. MAR00891 (EC 2.4.1.149, 2.4.1.-), encoded by B3GNT2 or B4GAT1 or B3GNT4 or B3GNT3. KEGG R05974; MetaNetX MNXR109967. Closed in the default model.
- nLc7Cer + UDP-galactose => H+ + nLc8Cer + UDP in the cytosol. MAR00892 (EC 2.4.1.-), encoded by B3GNT3. KEGG R06097; MetaNetX MNXR96184. Closed in the default model.
- nLc6Cer + UDP-N-acetylglucosamine => G00077 + H+ + UDP in the cytosol. MAR00906 (EC 2.4.1.150), encoded by GCNT2. KEGG R06189; MetaNetX MNXR110056.
- G00077 + UDP-galactose => H+ + iso-nLc8Cer + UDP in the cytosol. MAR00907 (EC 2.4.1.-), no gene assigned. KEGG R06021; MetaNetX MNXR109988.
- CMP-N-acetylneuraminate + nLc6Cer => CMP + H+ + VI3NeuAc-nLc6Cer in the cytosol. MAR00910 (EC 2.4.99.10), encoded by ST3GAL6. KEGG R06037; MetaNetX MNXR109998. Closed in the default model.
- sphingosine + UDP-galactose <=> H+ + psychosine + UDP in the cytosol. MAR00912 (EC 2.4.1.23), no gene assigned. KEGG R01928; MetaNetX MNXR107235.

Genes: B3GNT5, B3GALT2, B3GALT1, B3GALT5, FUT1, FUT2, GBGT1, ABO, FUT5, FUT6, FUT3, B4GALT1, B4GALT2, B4GALT4, B4GALT3, ST3GAL6, ST8SIA1, FUT9, FUT7, FUT4, B3GNT2, B4GAT1, B3GNT4, B3GNT3, GCNT2